A KEGG organism pathway
Organism: Rhodococcus qingshengii (Prokaryotes > Bacteria > Actinomycetota > Rhodococcus) (part 8 of 10)
Genes are placed on KEGG's reference pathway by orthology. The organism may not use every step.

Further reactions:
  AMP <=> Adenine. AMP + Diphosphate <=> Adenine + 5-Phospho-alpha-D-ribose 1-diphosphate (R00190, EC 2.4.2.7). Catalysed by adenine phosphoribosyltransferase: C1M55_14600.
  P1,P4-Bis(5'-adenosyl)tetraphosphate <=> ADP. ADP + ATP <=> Orthophosphate + P1,P4-Bis(5'-adenosyl)tetraphosphate (R00126, EC 2.7.7.53). Catalysed by ATP adenylyltransferase: C1M55_14465.
  ATP <=> AMP. ATP + H2O <=> AMP + Diphosphate (R00087, EC 3.6.1.9). Catalysed by nucleoside triphosphate diphosphatase: C1M55_21645.
  ATP <=> 3',5'-Cyclic AMP. ATP <=> 3',5'-Cyclic AMP + Diphosphate (R00089, EC 4.6.1.1). Catalysed by adenylate cyclase: C1M55_05305, C1M55_07530, C1M55_25555.
  3',5'-Cyclic AMP <=> AMP. 3',5'-Cyclic AMP + H2O <=> AMP (R00191, EC 3.1.4.53). Catalysed by 3',5'-cyclic-AMP phosphodiesterase: C1M55_20050.
  dATP <=> dADP. dATP + Pyruvate <=> dADP + Phosphoenolpyruvate (R01138, EC 2.7.1.40). Catalysed by pyruvate kinase: pyk.
  dADP <=> dAMP. ATP + dAMP <=> ADP + dADP (R01547, EC 2.7.4.3). Catalysed by adenylate kinase: C1M55_09480.
  dAMP <=> Deoxyadenosine. dAMP + H2O <=> Deoxyadenosine + Orthophosphate (R02088, EC 3.1.3.5). Catalysed by 5'-nucleotidase: C1M55_01560, C1M55_07250; 5'-nucleotidase: C1M55_07360.
  Deoxyadenosine <=> Deoxyinosine. Deoxyadenosine + H2O <=> Deoxyinosine + Ammonia (R02556, EC 3.5.4.4). Catalysed by adenosine deaminase: C1M55_10335.
  Deoxyadenosine <=> Adenine. Deoxyadenosine + Orthophosphate <=> Adenine + 2-Deoxy-D-ribose 1-phosphate (R02557, EC 2.4.2.1). Catalysed by purine-nucleoside phosphorylase: C1M55_10460.
  Dimethyl sulfone <=> Methanesulfonic acid. Dimethyl sulfone + 2 Reduced FMN + 2 Oxygen <=> Methanesulfonic acid + Formaldehyde + 2 FMN + 2 H2O (R10203, EC 1.14.14.35). Catalysed by dimethylsulfone monooxygenase: sfnG (C1M55_27795).
  Methanesulfonic acid <=> Sulfite. Methanesulfonic acid + Reduced FMN + Oxygen <=> FMN + Sulfite + H2O + Formaldehyde (R10206, EC 1.14.14.34, 1.14.14.5). Catalysed by FMN reductase: msuE (C1M55_24825); alkanesulfonate monooxygenase: C1M55_17915, C1M55_26905, C1M55_30010, C1M55_30015.
  Cob(I)yrinate a,c diamide <=> Adenosyl cobyrinate a,c diamide. Cob(I)yrinate a,c diamide + ATP <=> Adenosyl cobyrinate a,c diamide + Triphosphate (R05220, EC 2.5.1.17). Catalysed by cob(I)alamin adenosyltransferase: C1M55_19365; cob(I)alamin adenosyltransferase: cobO.
  1-(5'-Phosphoribosyl)-5-amino-4-imidazolecarboxamide <=> 5-Amino-4-imidazolecarboxyamide. 1-(5'-Phosphoribosyl)-5-amino-4-imidazolecarboxamide + Diphosphate <=> 5-Amino-4-imidazolecarboxyamide + 5-Phospho-alpha-D-ribose 1-diphosphate (R04378, EC 2.4.2.7). Catalysed by adenine phosphoribosyltransferase: C1M55_14600.
  Inosine <=> Hypoxanthine. Inosine + H2O <=> Hypoxanthine + D-Ribose (R01770, EC 3.2.2.1). Catalysed by purine nucleosidase: C1M55_15420.
  Hypoxanthine <=> Adenine. Adenine + H2O <=> Hypoxanthine + Ammonia (R01244, EC 3.5.4.2). Catalysed by adenine deaminase: C1M55_20275.
  Hypoxanthine <=> Deoxyinosine. Deoxyinosine + Orthophosphate <=> Hypoxanthine + 2-Deoxy-D-ribose 1-phosphate (R02748, EC 2.4.2.1). Catalysed by purine-nucleoside phosphorylase: C1M55_10460.
  IMP <=> Hypoxanthine. IMP + Diphosphate <=> Hypoxanthine + 5-Phospho-alpha-D-ribose 1-diphosphate (R01132, EC 2.4.2.8). Catalysed by hypoxanthine phosphoribosyltransferase: hpt.
  IMP <=> GMP. IMP + Ammonia + NADP+ <=> GMP + NADPH + H+ (R01134, EC 1.7.1.7). Catalysed by GMP reductase: C1M55_15455.
  Dimethylallyl diphosphate <=> tRNA containing 6-isopentenyladenosine. Dimethylallyl diphosphate + tRNA adenine <=> Diphosphate + tRNA containing 6-isopentenyladenosine (R01122, EC 2.5.1.75). Catalysed by tRNA dimethylallyltransferase: C1M55_13950.
  3-Methyl-2-oxobutanoic acid <=> L-Valine. L-Valine + Pyruvate <=> 3-Methyl-2-oxobutanoic acid + L-Alanine (R01215, EC 2.6.1.66). Catalysed by alanine-synthesizing transaminase: C1M55_05195, C1M55_06745.
  3-Methyl-2-oxobutanoic acid <=> L-Valine. L-Valine + H2O + NAD+ <=> 3-Methyl-2-oxobutanoic acid + Ammonia + NADH + H+ (R01434, EC 1.4.1.23). Catalysed by valine dehydrogenase (NAD+): C1M55_19895.
  3-Methyl-2-oxobutanoic acid <=> [Dihydrolipoyllysine-residue (2-methylpropanoyl)transferase] S-(2-methylpropanoyl)dihydrolipoyllysine. 3-Methyl-2-oxobutanoic acid + Enzyme N6-(lipoyl)lysine <=> [Dihydrolipoyllysine-residue (2-methylpropanoyl)transferase] S-(2-methylpropanoyl)dihydrolipoyllysine + CO2 (R01701, EC 1.2.4.4). Catalysed by 2-oxoisovalerate dehydrogenase E1 component subunit alpha: pdhA; 2-oxoisovalerate dehydrogenase E1 component subunit beta: C1M55_19775, C1M55_30495.
  2-Oxobutanoate <=> 2-(alpha-Hydroxypropyl)thiamine diphosphate. 2-Oxobutanoate + Thiamin diphosphate <=> 2-(alpha-Hydroxypropyl)thiamine diphosphate + CO2 (R10996, EC 1.2.4.4). Catalysed by 2-oxoisovalerate dehydrogenase E1 component subunit alpha: pdhA; 2-oxoisovalerate dehydrogenase E1 component subunit beta: C1M55_19775, C1M55_30495.
  2-(alpha-Hydroxypropyl)thiamine diphosphate <=> Enzyme N6-(S-propyldihydrolipoyl)lysine. 2-(alpha-Hydroxypropyl)thiamine diphosphate + Enzyme N6-(lipoyl)lysine <=> Enzyme N6-(S-propyldihydrolipoyl)lysine + Thiamin diphosphate (R10997, EC 1.2.4.4). Catalysed by 2-oxoisovalerate dehydrogenase E1 component subunit alpha: pdhA; 2-oxoisovalerate dehydrogenase E1 component subunit beta: C1M55_19775, C1M55_30495.
  (S)-3-Methyl-2-oxopentanoic acid <=> [Dihydrolipoyllysine-residue (2-methylpropanoyl)transferase] S-(2-methylbutanoyl)dihydrolipoyllysine. (S)-3-Methyl-2-oxopentanoic acid + Enzyme N6-(lipoyl)lysine <=> [Dihydrolipoyllysine-residue (2-methylpropanoyl)transferase] S-(2-methylbutanoyl)dihydrolipoyllysine + CO2 (R04225, EC 1.2.4.4). Catalysed by 2-oxoisovalerate dehydrogenase E1 component subunit alpha: pdhA; 2-oxoisovalerate dehydrogenase E1 component subunit beta: C1M55_19775, C1M55_30495.
  (S)-2-Methylbutanoyl-CoA <=> [Dihydrolipoyllysine-residue (2-methylpropanoyl)transferase] S-(2-methylbutanoyl)dihydrolipoyllysine. (S)-2-Methylbutanoyl-CoA + Enzyme N6-(dihydrolipoyl)lysine <=> CoA + [Dihydrolipoyllysine-residue (2-methylpropanoyl)transferase] S-(2-methylbutanoyl)dihydrolipoyllysine (R03174, EC 2.3.1.168). Catalysed by 2-oxoisovalerate dehydrogenase E2 component (dihydrolipoyl transacylase): C1M55_19780, C1M55_30490.
  D-Fructose <=> D-Fructose 6-phosphate. ATP + D-Fructose <=> ADP + D-Fructose 6-phosphate (R00760, EC 2.7.1.4). Catalysed by fructokinase: C1M55_18150.
  D-Fructose 1-phosphate <=> Glycerone phosphate. D-Fructose 1-phosphate <=> Glycerone phosphate + D-Glyceraldehyde (R02568, EC 4.1.2.13). Catalysed by fructose-bisphosphate aldolase, class II: C1M55_07165.
  D-Fructose 1-phosphate <=> D-Fructose 1,6-bisphosphate. ATP + D-Fructose 1-phosphate <=> ADP + D-Fructose 1,6-bisphosphate (R13203, EC 2.7.1.56). Catalysed by 1-phosphofructokinase: C1M55_13990.
  D-Fructose <=> D-Fructose 1-phosphate. Protein N(pi)-phospho-L-histidine + D-Fructose <=> Protein histidine + D-Fructose 1-phosphate (R03232, EC 2.7.1.202). Catalysed by fructose PTS system EIIBC or EIIC component: C1M55_13985.
  alpha-D-Glucose <=> beta-D-Glucose (R01602, EC 5.1.3.3). Catalysed by aldose 1-epimerase: C1M55_23215.
  beta-D-Glucose <=> beta-D-Glucose 6-phosphate. ATP + beta-D-Glucose <=> ADP + beta-D-Glucose 6-phosphate (R01600, EC 2.7.1.2). Catalysed by glucokinase: C1M55_04710, C1M55_05450, C1M55_17630.
  beta-D-Glucose <=> beta-D-Glucose 6-phosphate. Polyphosphate + beta-D-Glucose <=> Polyphosphate + beta-D-Glucose 6-phosphate (R02187, EC 2.7.1.63). Catalysed by polyphosphate glucokinase: C1M55_14200.
  alpha-D-Glucose 6-phosphate <=> alpha-D-Glucose. Protein N(pi)-phospho-L-histidine + D-Glucose <=> Protein histidine + alpha-D-Glucose 6-phosphate (R02738, EC 2.7.1.199). Catalysed by sugar PTS system EIIA component: C1M55_19670.
  CTP <=> CMP. CTP + H2O <=> CMP + Diphosphate (R00515, EC 3.6.1.9, 3.6.1.-). Catalysed by nucleoside triphosphate diphosphatase: C1M55_21645; nucleoside triphosphate pyrophosphatase: C1M55_10830.
  CMP <=> Cytidine. CMP + H2O <=> Cytidine + Orthophosphate (R00511, EC 3.1.3.5). Catalysed by 5'-nucleotidase: C1M55_01560, C1M55_07250; 5'-nucleotidase: C1M55_07360.
  Cytidine <=> Uridine. Cytidine + H2O <=> Uridine + Ammonia (R01878, EC 3.5.4.5). Catalysed by cytidine deaminase: C1M55_10325.
  Uracil <=> Cytosine. Cytosine + H2O <=> Uracil + Ammonia (R00974, EC 3.5.4.1). Catalysed by cytosine/creatinine deaminase: C1M55_26745.
  Barbiturate <=> 3-Oxo-3-ureidopropanoate. Barbiturate + H2O <=> 3-Oxo-3-ureidopropanoate (R02139, EC 3.5.2.1). Catalysed by barbiturase: C1M55_30125.
  3-Oxo-3-ureidopropanoate <=> Malonate. 3-Oxo-3-ureidopropanoate + H2O <=> Malonate + Urea (R07629, EC 3.5.1.95). Catalysed by ureidomalonase: C1M55_30120.
  CMP <=> Cytidine. ATP + Cytidine <=> ADP + CMP (R00513, EC 2.7.1.48). Catalysed by uridine kinase: C1M55_06955.
  CMP <=> Cytidine. UTP + Cytidine <=> UDP + CMP (R00516). Catalysed by uridine kinase: C1M55_06955.
  CMP <=> Cytidine. GTP + Cytidine <=> GDP + CMP (R00517, EC 2.7.1.48). Catalysed by uridine kinase: C1M55_06955.
  CMP <=> Cytidine. dATP + Cytidine <=> dADP + CMP (R01548). Catalysed by uridine kinase: C1M55_06955.
  CMP <=> Cytidine. dGTP + Cytidine <=> dGDP + CMP (R02091). Catalysed by uridine kinase: C1M55_06955.
  CMP <=> Cytidine. dCTP + Cytidine <=> dCDP + CMP (R02371). Catalysed by uridine kinase: C1M55_06955.
  CMP <=> Cytidine. dUTP + Cytidine <=> dUDP + CMP (R02372). Catalysed by uridine kinase: C1M55_06955.
  CDP <=> CMP. ATP + CMP <=> ADP + CDP (R00512, EC 2.7.4.25). Catalysed by CMP/dCMP kinase: C1M55_16240.
  dCTP <=> dUTP. dCTP + H2O <=> dUTP + Ammonia (R02325, EC 3.5.4.13). Catalysed by dCTP deaminase: C1M55_06335.
  dUDP <=> dUMP. ATP + dUMP <=> ADP + dUDP (R02098, EC 2.7.4.9). Catalysed by dTMP kinase: C1M55_11020.
  D-Serine <=> Pyruvate. D-Serine <=> Pyruvate + Ammonia (R00221, EC 4.3.1.18). Catalysed by D-serine dehydratase: C1M55_04915.
  L-Serine <=> Dehydroalanine. L-Serine <=> Dehydroalanine + H2O (R00590, EC 4.3.1.17). Catalysed by L-serine dehydratase: C1M55_13045.
  L-Serine <=> L-Cysteine. L-Serine + Hydrogen sulfide <=> L-Cysteine + H2O (R00891, EC 4.2.1.22). Catalysed by cystathionine beta-synthase: C1M55_21050.
  L-Serine <=> 5,10-Methylenetetrahydromethanopterin. L-Serine + 5,6,7,8-Tetrahydromethanopterin <=> 5,10-Methylenetetrahydromethanopterin + Glycine + H2O (R09099, EC 2.1.2.1). Catalysed by glycine hydroxymethyltransferase: C1M55_19425, C1M55_20975.
  Chitobiose <=> N-Acetyl-D-glucosamine. Chitobiose + H2O <=> 2 N-Acetyl-D-glucosamine (R00022, EC 3.2.1.52). Catalysed by beta-N-acetylhexosaminidase: C1M55_05510.
  Uroporphyrinogen I <=> Coproporphyrinogen I. Uroporphyrinogen I <=> Coproporphyrinogen I + 4 CO2 (R04972, EC 4.1.1.37). Catalysed by uroporphyrinogen decarboxylase: C1M55_14345.
  Protoporphyrin <=> Magnesium protoporphyrin. ATP + Protoporphyrin + Magnesium cation + H2O <=> ADP + Orthophosphate + Magnesium protoporphyrin + 2 H+ (R03877, EC 6.6.1.1). Catalysed by magnesium chelatase subunit D: C1M55_13195; magnesium chelatase subunit I: C1M55_22255.
  Heme <=> Heme O. Heme + H2O + trans,trans-Farnesyl diphosphate <=> Heme O + Diphosphate (R07411, EC 2.5.1.141). Catalysed by heme o synthase: C1M55_15185.
  Heme O <=> Heme A. Heme O + H2O + 2 Acceptor <=> Heme A + 2 Reduced acceptor (R07412, EC 1.17.99.9). Catalysed by heme a synthase: C1M55_15200.
  Heme <=> Biliverdin. Heme + 6 Reduced ferredoxin + 3 Oxygen + 6 H+ <=> Biliverdin + Fe2+ + CO + 6 Oxidized ferredoxin + 3 H2O (R11579, EC 1.14.15.20). Catalysed by heme oxygenase (biliverdin-producing, ferredoxin): C1M55_15975.
  Hydroxyproline <=> L-1-Pyrroline-3-hydroxy-5-carboxylate. Hydroxyproline + NAD+ <=> L-1-Pyrroline-3-hydroxy-5-carboxylate + NADH + H+ (R03291, EC 1.5.1.2). Catalysed by pyrroline-5-carboxylate reductase: C1M55_08270.
  Hydroxyproline <=> L-1-Pyrroline-3-hydroxy-5-carboxylate. Hydroxyproline + NADP+ <=> L-1-Pyrroline-3-hydroxy-5-carboxylate + NADPH + H+ (R03293, EC 1.5.1.2). Catalysed by pyrroline-5-carboxylate reductase: C1M55_08270.
  alpha-D-Ribose 1-phosphate <=> D-Ribose 5-phosphate (R01057, EC 5.4.2.2). Catalysed by phosphoglucomutase: C1M55_11860.
  UMP <=> UTP. UTP + H2O <=> UMP + Diphosphate (R00662, EC 3.6.1.9, 3.6.1.-). Catalysed by nucleoside triphosphate diphosphatase: C1M55_21645; nucleoside triphosphate pyrophosphatase: C1M55_10830.
  UMP <=> Uridine. UMP + H2O <=> Uridine + Orthophosphate (R00963, EC 3.1.3.5). Catalysed by 5'-nucleotidase: C1M55_01560, C1M55_07250; 5'-nucleotidase: C1M55_07360.
  UMP <=> Uracil. UMP + Diphosphate <=> Uracil + 5-Phospho-alpha-D-ribose 1-diphosphate (R00966, EC 2.4.2.9). Catalysed by uracil phosphoribosyltransferase: C1M55_10450, C1M55_30130; pyrimidine operon attenuation protein / uracil phosphoribosyltransferase: C1M55_14940.
  UMP <=> Uridine. UTP + Uridine <=> UDP + UMP (R00967). Catalysed by uridine kinase: C1M55_06955.
  UMP <=> Uridine. GTP + Uridine <=> GDP + UMP (R00968, EC 2.7.1.48). Catalysed by uridine kinase: C1M55_06955.
  UMP <=> Uridine. ITP + Uridine <=> IDP + UMP (R00970). Catalysed by uridine kinase: C1M55_06955.
  UMP <=> Uridine. dGTP + Uridine <=> dGDP + UMP (R01880). Catalysed by uridine kinase: C1M55_06955.
  UMP <=> Uridine. dTTP + Uridine <=> dTDP + UMP (R02097). Catalysed by uridine kinase: C1M55_06955.
  UMP <=> Uridine. dCTP + Uridine <=> dCDP + UMP (R02327). Catalysed by uridine kinase: C1M55_06955.
  UMP <=> Uridine. dUTP + Uridine <=> dUDP + UMP (R02332). Catalysed by uridine kinase: C1M55_06955.
  Thiamin diphosphate <=> Thiamin monophosphate. Thiamin diphosphate + H2O <=> Thiamin monophosphate + Orthophosphate (R00615, EC 3.6.1.-). Catalysed by ribosome biogenesis GTPase / thiamine phosphate phosphatase: rsgA.
  Thiamin diphosphate <=> Thiamin triphosphate. Thiamin diphosphate + ADP <=> Thiamin triphosphate + AMP (R11319, EC 2.7.4.3). Catalysed by adenylate kinase: C1M55_09480.
  1-Phosphatidyl-D-myo-inositol <=> Inositol 1-phosphate. 1-Phosphatidyl-D-myo-inositol + H2O <=> Inositol 1-phosphate + 1,2-Diacyl-sn-glycerol (R03332, EC 3.1.4.3). Catalysed by phospholipase C: C1M55_29055.
  Inositol 1-phosphate <=> myo-Inositol. Inositol 1-phosphate + H2O <=> myo-Inositol + Orthophosphate (R01185, EC 3.1.3.25). Catalysed by myo-inositol-1(or 4)-monophosphatase: C1M55_14205, C1M55_16960.
  myo-Inositol <=> 2,4,6/3,5-Pentahydroxycyclohexanone. myo-Inositol + NAD+ <=> 2,4,6/3,5-Pentahydroxycyclohexanone + NADH + H+ (R01183, EC 1.1.1.18). Catalysed by myo-inositol 2-dehydrogenase / D-chiro-inositol 1-dehydrogenase: C1M55_04700, C1M55_10180, C1M55_10255, C1M55_10290.
  2,4,6/3,5-Pentahydroxycyclohexanone <=> 3D-3,5/4-Trihydroxycyclohexane-1,2-dione. 2,4,6/3,5-Pentahydroxycyclohexanone <=> 3D-3,5/4-Trihydroxycyclohexane-1,2-dione + H2O (R02782, EC 4.2.1.44). Catalysed by inosose dehydratase: C1M55_10185, C1M55_10285.
  3D-3,5/4-Trihydroxycyclohexane-1,2-dione <=> 5-Deoxy-D-glucuronate. 3D-3,5/4-Trihydroxycyclohexane-1,2-dione + H2O <=> 5-Deoxy-D-glucuronate (R08603, EC 3.7.1.22). Catalysed by 3D-(3,5/4)-trihydroxycyclohexane-1,2-dione acylhydrolase (decyclizing): iolD (C1M55_10190).
  5-Deoxy-D-glucuronate <=> 2-Deoxy-5-keto-D-gluconic acid (R08503, EC 5.3.1.30). Catalysed by 5-deoxy-glucuronate isomerase: iolB (C1M55_10195).
  1-Phosphatidyl-D-myo-inositol <=> Phosphatidyl-myo-inositol monomannoside. GDP-D-mannose + 1-Phosphatidyl-D-myo-inositol <=> GDP + Phosphatidyl-myo-inositol monomannoside (R12038, EC 2.4.1.345). Catalysed by phosphatidyl-myo-inositol alpha-mannosyltransferase: C1M55_14480.
  Triacylated phosphatidyl-myo-inositol monomannoside <=> Triacylated phosphatidyl-myo-inositol dimannoside. GDP-D-mannose + Triacylated phosphatidyl-myo-inositol monomannoside <=> GDP + Triacylated phosphatidyl-myo-inositol dimannoside (R12041, EC 2.4.1.346). Catalysed by phosphatidyl-myo-inositol dimannoside synthase: C1M55_17660.
  Phosphatidyl-myo-inositol monomannoside <=> Phosphatidyl-myo-inositol dimannoside. GDP-D-mannose + Phosphatidyl-myo-inositol monomannoside <=> GDP + Phosphatidyl-myo-inositol dimannoside (R12040, EC 2.4.1.346). Catalysed by phosphatidyl-myo-inositol dimannoside synthase: C1M55_17660.
  Menaquinone <=> Menaquinol. Menaquinone + H+ + NADH <=> Menaquinol + NAD+ (R02964, EC 1.6.5.2). Catalysed by NAD(P)H dehydrogenase (quinone): C1M55_09905; NAD(P)H dehydrogenase (quinone): C1M55_07805, C1M55_22420, C1M55_27435, C1M55_29075, C1M55_30075.
  4-Hydroxybenzoate <=> 4-Hydroxybenzaldehyde. 4-Hydroxybenzaldehyde + NAD+ + H2O <=> 4-Hydroxybenzoate + NADH + H+ (R01293, EC 1.2.1.28). Catalysed by benzaldehyde dehydrogenase (NAD): C1M55_27350, C1M55_28470.
  4-Hydroxybenzoate <=> 3,4-Dihydroxybenzoate. 4-Hydroxybenzoate + Oxygen + NADPH + H+ <=> 3,4-Dihydroxybenzoate + NADP+ + H2O (R01298, EC 1.14.13.2). Catalysed by p-hydroxybenzoate 3-monooxygenase: C1M55_28450.
  2-Polyprenyl-6-methoxy-1,4-benzoquinone <=> 2-Polyprenyl-3-methyl-6-methoxy-1,4-benzoquinone. 2-Polyprenyl-6-methoxy-1,4-benzoquinone + S-Adenosyl-L-methionine <=> 2-Polyprenyl-3-methyl-6-methoxy-1,4-benzoquinone + S-Adenosyl-L-homocysteine (R08774). Catalysed by demethylmenaquinone methyltransferase / 2-methoxy-6-polyprenyl-1,4-benzoquinol methylase: C1M55_08625.
  Links Ubiquinol and Ubiquinone. 2 Ubiquinol + Oxygen + 4 H+ <=> 2 Ubiquinone + 2 H2O + 4 H+ (R11325, EC 7.1.1.7). Catalysed by cytochrome bd ubiquinol oxidase subunit I: C1M55_24550; cytochrome bd ubiquinol oxidase subunit II: cydB (C1M55_24545).
  meso-2,6-Diaminoheptanedioate <=> UDP-N-acetylmuramoyl-L-alanyl-gamma-D-glutamyl-meso-2,6-diaminopimelate. ATP + UDP-N-acetylmuramoyl-L-alanyl-D-glutamate + meso-2,6-Diaminoheptanedioate <=> ADP + Orthophosphate + UDP-N-acetylmuramoyl-L-alanyl-gamma-D-glutamyl-meso-2,6-diaminopimelate (R02788, EC 6.3.2.13). Catalysed by UDP-N-acetylmuramoyl-L-alanyl-D-glutamate--2,6-diaminopimelate ligase: C1M55_17520.
  UDP-N-acetylmuramoyl-L-alanyl-gamma-D-glutamyl-meso-2,6-diaminopimelate <=> UDP-N-acetylmuramoyl-L-alanyl-D-glutamyl-6-carboxy-L-lysyl-D-alanyl-D-alanine. ATP + UDP-N-acetylmuramoyl-L-alanyl-gamma-D-glutamyl-meso-2,6-diaminopimelate + D-Alanyl-D-alanine <=> ADP + Orthophosphate + UDP-N-acetylmuramoyl-L-alanyl-D-glutamyl-6-carboxy-L-lysyl-D-alanyl-D-alanine (R04617, EC 6.3.2.10). Catalysed by UDP-N-acetylmuramoyl-tripeptide--D-alanyl-D-alanine ligase: C1M55_17515.
  UDP-N-acetylmuramoyl-L-alanyl-D-glutamyl-6-carboxy-L-lysyl-D-alanyl-D-alanine <=> Undecaprenyl-diphospho-N-acetylmuramoyl-L-alanyl-D-glutamyl-meso-2,6-diaminopimeloyl-D-alanyl-D-alanine. UDP-N-acetylmuramoyl-L-alanyl-D-glutamyl-6-carboxy-L-lysyl-D-alanyl-D-alanine + di-trans,poly-cis-Undecaprenyl phosphate <=> UMP + Undecaprenyl-diphospho-N-acetylmuramoyl-L-alanyl-D-glutamyl-meso-2,6-diaminopimeloyl-D-alanyl-D-alanine (R05630, EC 2.7.8.13). Catalysed by phospho-N-acetylmuramoyl-pentapeptide-transferase: C1M55_17510, C1M55_19600.
  Undecaprenyl-diphospho-N-acetylmuramoyl-L-alanyl-D-glutamyl-meso-2,6-diaminopimeloyl-D-alanyl-D-alanine <=> Undecaprenyl-diphospho-N-acetylmuramoyl-(N-acetylglucosamine)-L-alanyl-D-glutamyl-meso-2,6-diaminopimeloyl-D-alanyl-D-alanine. Undecaprenyl-diphospho-N-acetylmuramoyl-L-alanyl-D-glutamyl-meso-2,6-diaminopimeloyl-D-alanyl-D-alanine + UDP-N-acetyl-alpha-D-glucosamine <=> Undecaprenyl-diphospho-N-acetylmuramoyl-(N-acetylglucosamine)-L-alanyl-D-glutamyl-meso-2,6-diaminopimeloyl-D-alanyl-D-alanine + UDP (R05032, EC 2.4.1.227). Catalysed by UDP-N-acetylglucosamine--N-acetylmuramyl-(pentapeptide) pyrophosphoryl-undecaprenol N-acetylglucosamine transferase: murG (C1M55_17495).
  UDP-glucose <=> D-Glucose 1-phosphate. UDP-glucose + H2O <=> UMP + D-Glucose 1-phosphate (R00287, EC 3.6.1.9). Catalysed by nucleoside triphosphate diphosphatase: C1M55_21645.
  Sucrose <=> D-Glucose + D-Fructose. Sucrose + H2O <=> D-Fructose + D-Glucose (R00801, EC 3.2.1.20). Catalysed by alpha-glucosidase: C1M55_18885.
  alpha,alpha-Trehalose <=> D-Glucose. alpha,alpha-Trehalose + H2O <=> 2 D-Glucose (R00010, EC 3.2.1.28). Catalysed by alpha,alpha-trehalase: C1M55_18530.
  UDP-glucose <=> alpha,alpha'-Trehalose 6-phosphate. UDP-glucose + alpha-D-Glucose 6-phosphate <=> UDP + alpha,alpha'-Trehalose 6-phosphate (R02737, EC 2.4.1.15). Catalysed by trehalose 6-phosphate synthase: C1M55_04810, C1M55_06485.
  alpha,alpha'-Trehalose 6-phosphate <=> alpha,alpha-Trehalose. alpha,alpha'-Trehalose 6-phosphate + H2O <=> alpha,alpha-Trehalose + Orthophosphate (R02778, EC 3.1.3.12). Catalysed by trehalose 6-phosphate phosphatase: otsB (C1M55_14650).
  Cellobiose <=> D-Glucose. Cellobiose + H2O <=> 2 D-Glucose (R00306, EC 3.2.1.21). Catalysed by beta-glucosidase: C1M55_18785; beta-glucosidase: C1M55_14415, C1M55_17010.
  Cellodextrin <=> Cellobiose. Cellodextrin + (n-2) H2O <=> (n-2) D-Glucose + Cellobiose (R02887, EC 3.2.1.21). Catalysed by beta-glucosidase: C1M55_18785; beta-glucosidase: C1M55_14415, C1M55_17010.
  beta-D-Glucoside <=> D-Glucose. beta-D-Glucoside + H2O <=> D-Glucose + ROH (R03527, EC 3.2.1.21). Catalysed by beta-glucosidase: C1M55_18785; beta-glucosidase: C1M55_14415, C1M55_17010.
  D-Glucuronolactone <=> D-Glucarate. D-Glucuronolactone + NAD+ + 2 H2O <=> D-Glucarate + NADH + H+ (R02957, EC 1.2.1.3). Catalysed by aldehyde dehydrogenase (NAD+): C1M55_02905, C1M55_02975, C1M55_05435, C1M55_16835, C1M55_29270.
  2,5-Dioxopentanoate <=> 2-Oxoglutarate. 2,5-Dioxopentanoate + NAD+ + H2O <=> 2-Oxoglutarate + NADH + H+ (R11768, EC 1.2.1.-). Catalysed by alpha-ketoglutaric semialdehyde dehydrogenase: C1M55_28050.
  O-Succinyl-L-homoserine <=> 2-Oxobutanoate. O-Succinyl-L-homoserine + H2O <=> 2-Oxobutanoate + Succinate + Ammonia (R00999, EC 2.5.1.48). Catalysed by cystathionine gamma-synthase: C1M55_21045.
  O-Succinyl-L-homoserine <=> L-Homocysteine. O-Succinyl-L-homoserine + Hydrogen sulfide <=> L-Homocysteine + Succinate (R01288, EC 2.5.1.48, 2.5.1.-). Catalysed by cystathionine gamma-synthase: C1M55_21045; O-succinylhomoserine sulfhydrylase: C1M55_07325.
  Toluate <=> cis-1,2-Dihydroxy-4-methylcyclohexa-3,5-diene-1-carboxylate. Toluate + Oxygen + NADPH + H+ <=> cis-1,2-Dihydroxy-4-methylcyclohexa-3,5-diene-1-carboxylate + NADP+ (R05291, EC 1.14.12.-). Catalysed by benzoate/toluate 1,2-dioxygenase subunit alpha: benA; benzoate/toluate 1,2-dioxygenase subunit beta: benB; benzoate/toluate 1,2-dioxygenase reductase component: C1M55_27405.
  cis-1,2-Dihydroxy-4-methylcyclohexa-3,5-diene-1-carboxylate <=> 4-Methylcatechol. cis-1,2-Dihydroxy-4-methylcyclohexa-3,5-diene-1-carboxylate + NADP+ <=> 4-Methylcatechol + CO2 + NADPH + H+ (R05293, EC 1.3.1.67). Catalysed by dihydroxycyclohexadiene carboxylate dehydrogenase: benD.
  Indole-3-acetaldehyde <=> Indole-3-acetate. Indole-3-acetaldehyde + NAD+ + H2O <=> Indole-3-acetate + NADH + H+ (R02678, EC 1.2.1.3). Catalysed by aldehyde dehydrogenase (NAD+): C1M55_02905, C1M55_02975, C1M55_05435, C1M55_16835, C1M55_29270.
  (Indol-3-yl)acetamide <=> Indole-3-acetate. (Indol-3-yl)acetamide + H2O <=> Indole-3-acetate + Ammonia (R03096, EC 3.5.1.4). Catalysed by amidase: C1M55_00105, C1M55_00770, amiE, C1M55_18385, C1M55_19160, C1M55_25260, C1M55_29185, C1M55_29640, C1M55_30190, C1M55_30325.
  (Indol-3-yl)acetamide <=> 3-Indoleacetonitrile. (Indol-3-yl)acetamide <=> 3-Indoleacetonitrile + H2O (R04020, EC 4.2.1.84). Catalysed by nitrile hydratase subunit alpha: nthA (C1M55_30330); nitrile hydratase subunit beta: nthB (C1M55_30335).
  Phenylacetyl-CoA <=> Phenylacetic acid. Phenylacetyl-CoA + H2O <=> Phenylacetic acid + CoA (R09840, EC 3.1.2.-). Catalysed by acyl-CoA thioesterase: paaD (C1M55_28010).
  3-Oxoadipate <=> 2-Maleylacetate. 3-Oxoadipate + NAD+ <=> 2-Maleylacetate + NADH + H+ (R02988, EC 1.3.1.32). Catalysed by maleylacetate reductase: C1M55_04350, C1M55_29715.
  3-Oxoadipate <=> 2-Maleylacetate. 3-Oxoadipate + NADP+ <=> 2-Maleylacetate + NADPH + H+ (R02989, EC 1.3.1.32). Catalysed by maleylacetate reductase: C1M55_04350, C1M55_29715.
  3,4-Dihydroxyphenylacetaldehyde <=> 3,4-Dihydroxyphenylacetate. 3,4-Dihydroxyphenylacetaldehyde + NAD+ + H2O <=> 3,4-Dihydroxyphenylacetate + NADH + H+ (R03300, EC 1.2.1.39). Catalysed by phenylacetaldehyde dehydrogenase: C1M55_09205.
  L-Formylkynurenine <=> Formylanthranilate. L-Formylkynurenine + H2O <=> Formylanthranilate + L-Alanine (R03936, EC 3.7.1.3). Catalysed by kynureninase: kynU.
  Formylanthranilate <=> Anthranilate. Formylanthranilate + H2O <=> Formate + Anthranilate (R00988, EC 3.5.1.9). Catalysed by arylformamidase: kynB.
  Anthranilate <=> L-Kynurenine. L-Kynurenine + H2O <=> Anthranilate + L-Alanine (R00987, EC 3.7.1.3). Catalysed by kynureninase: kynU.
  3-Hydroxyanthranilate <=> Cinnavalininate. 2 3-Hydroxyanthranilate + 4 Oxygen <=> Cinnavalininate + 2 Superoxide + 2 Hydrogen peroxide + 2 H+ (R02670, EC 1.11.1.21, 1.11.1.6). Catalysed by catalase: C1M55_02435, C1M55_29390; catalase-peroxidase: katG.
  Nicotinate D-ribonucleotide <=> Nicotinate. Nicotinate D-ribonucleotide + Diphosphate + ADP + Orthophosphate <=> Nicotinate + 5-Phospho-alpha-D-ribose 1-diphosphate + ATP + H2O + H+ (R01724, EC 6.3.4.21). Catalysed by nicotinate phosphoribosyltransferase: C1M55_19265.
  Nicotinate <=> Nicotinamide. Nicotinamide + H2O <=> Nicotinate + Ammonia (R01268, EC 3.5.1.19). Catalysed by nicotinamidase/pyrazinamidase: C1M55_19270.
  Nicotinate D-ribonucleotide <=> Deamino-NAD+. Deamino-NAD+ + H2O <=> AMP + Nicotinate D-ribonucleotide (R03004, EC 3.6.1.22, 3.6.1.9). Catalysed by NAD+ diphosphatase: C1M55_11295; nucleoside triphosphate diphosphatase: C1M55_21645.
  Nicotinate D-ribonucleotide <=> Nicotinate D-ribonucleoside. Nicotinate D-ribonucleotide + H2O <=> Nicotinate D-ribonucleoside + Orthophosphate (R03346, EC 3.1.3.5). Catalysed by 5'-nucleotidase: C1M55_01560, C1M55_07250; 5'-nucleotidase: C1M55_07360.
  Nicotinate D-ribonucleoside <=> Nicotinate. Nicotinate D-ribonucleoside + Orthophosphate <=> Nicotinate + alpha-D-Ribose 1-phosphate + H+ (R02295, EC 2.4.2.1). Catalysed by purine-nucleoside phosphorylase: C1M55_10460.
  NAD+ <=> NADP+. ATP + NAD+ <=> ADP + NADP+ (R00104, EC 2.7.1.23). Catalysed by NAD+ kinase: C1M55_16295.
  NAD+ <=> NADP+. NADPH + NAD+ <=> NADP+ + NADH (R00112, EC 1.6.1.1). Catalysed by NAD(P) transhydrogenase: C1M55_23850.
  NAD+ <=> NADP+. NADPH + NAD+ + H+ <=> NADP+ + NADH + H+ (R13176, EC 7.1.1.1). Catalysed by proton-translocating NAD(P)+ transhydrogenase subunit alpha: C1M55_19800, C1M55_19805; proton-translocating NAD(P)+ transhydrogenase subunit beta: C1M55_19795.
  dGDP <=> dGTP. dGTP + Pyruvate <=> dGDP + Phosphoenolpyruvate (R01858, EC 2.7.1.40). Catalysed by pyruvate kinase: pyk.
  dGDP <=> dGMP. ATP + dGMP <=> ADP + dGDP (R02090, EC 2.7.4.8). Catalysed by guanylate kinase: C1M55_14985.
  dCDP <=> dCMP. ATP + dCMP <=> ADP + dCDP (R01665, EC 2.7.4.25). Catalysed by CMP/dCMP kinase: C1M55_16240.
  Links Enzyme N6-(lipoyl)lysine + 4-Methyl-2-oxopentanoate and [Dihydrolipoyllysine-residue (2-methylpropanoyl)transferase] S-(3-methylbutanoyl)dihydrolipoyllysine. 4-Methyl-2-oxopentanoate + Enzyme N6-(lipoyl)lysine <=> [Dihydrolipoyllysine-residue (2-methylpropanoyl)transferase] S-(3-methylbutanoyl)dihydrolipoyllysine + CO2 (R01702, EC 1.2.4.4). Catalysed by 2-oxoisovalerate dehydrogenase E1 component subunit alpha: pdhA; 2-oxoisovalerate dehydrogenase E1 component subunit beta: C1M55_19775, C1M55_30495.
  1,4-beta-D-Mannan <=> D-Mannose. 1,4-beta-D-Mannan + (n-1) H2O <=> n D-Mannose (R01332, EC 3.2.1.78). Catalysed by mannan endo-1,4-beta-mannosidase: C1M55_06580.
  L-Alanine <=> Pyruvate. L-Alanine + NAD+ + H2O <=> Pyruvate + Ammonia + NADH + H+ (R00396, EC 1.4.1.1). Catalysed by alanine dehydrogenase: ald (C1M55_04340), C1M55_19525.
  L-Alanine <=> D-Alanine (R00401, EC 5.1.1.1). Catalysed by alanine racemase: C1M55_09635.
  (1R,6S)-1,6-Dihydroxycyclohexa-2,4-diene-1-carboxylate <=> Benzoate. Benzoate + NADPH + H+ + Oxygen <=> (1R,6S)-1,6-Dihydroxycyclohexa-2,4-diene-1-carboxylate + NADP+ (R05622, EC 1.14.12.10). Catalysed by benzoate/toluate 1,2-dioxygenase subunit alpha: benA; benzoate/toluate 1,2-dioxygenase subunit beta: benB; benzoate/toluate 1,2-dioxygenase reductase component: C1M55_27405.
  Formate <=> Oxalate. Oxalate <=> Formate + CO2 (R00522, EC 4.1.1.2). Catalysed by oxalate decarboxylase: C1M55_17940.
  L-Citrulline <=> L-Arginine. L-Arginine + H2O <=> L-Citrulline + Ammonia (R00552, EC 3.5.3.6). Catalysed by arginine deiminase: arcA (C1M55_22045).

This pathway is Metabolic pathways - Rhodococcus qingshengii.
KEGG pathway rqi01100
